# Cardiolipin Biosynthesis CL(i-13:0/a-25:0/a-25:0/i-20:0) (SMP0056665, PW057583)

Organism: Homo sapiens
Category: Disease

## Summary
Cardiolipin (CL) is an important component of the inner mitochondrial membrane where it constitutes about 20% of the total lipid composition. It is essential for the optimal function of numerous enzymes that are involved in mitochondrial energy metabolism. (Wikipedia) Cardiolipin biosynthesis occurs mainly in the mitochondria, but there also exists an alternative synthesis route for CDP-diacylglycerol that takes place in the endoplasmic reticulum. This second route may supplement this pathway. All membrane-localized enzymes are coloured dark green in the image. First, dihydroxyacetone phosphate (or glycerone phosphate) from glycolysis is used by the cytosolic enzyme glycerol-3-phosphate dehydrogenase [NAD(+)] to synthesize sn-glycerol 3-phosphate. Second, the mitochondrial outer membrane enzyme glycerol-3-phosphate acyltransferase esterifies an acyl-group to the sn-1 position of sn-glycerol 3-phosphate to form 1-acyl-sn-glycerol 3-phosphate (lysophosphatidic acid or LPA). Third, the enzyme 1-acyl-sn-glycerol-3-phosphate acyltransferase converts LPA into phosphatidic acid (PA or 1,2-diacyl-sn-glycerol 3-phosphate) by esterifying an acyl-group to the sn-2 position of the glycerol backbone. PA is then transferred to the inner mitochondrial membrane to continue cardiolipin synthesis. Fourth, magnesium-dependent phosphatidate cytidylyltransferase catalyzes the conversion of PA into CDP-diacylglycerol. Fifth, CDP-diacylglycerol--glycerol-3-phosphate 3-phosphatidyltransferase synthesizes phosphatidylglycerophosphate (PGP). Sixth, phosphatidylglycerophosphatase and protein-tyrosine phosphatase dephosphorylates PGP to form phosphatidylglycerol (PG). Last, cardiolipin synthase catalyzes the synthesis of cardiolipin by transferring a phosphatidyl group from a second CDP-diacylglycerol to PG. It requires a divalent metal cation cofactor. Newly synthesized cardiolipins undergo remodeling, a process carried out by the enzyme tafazzin. A mutated tafazzin gene disrupts this post-synthetic remodeling and causes Barth syndrome (BTHS), an X-linked human disease (PMID: 16973164). BTHS patients seem to lack acyl specificity and consequently, many potential cardiolipin species can exist (PMID: 16226238).

## Reactions
1. NADH + Dihydroxyacetone phosphate + Hydrogen Ion => NAD + Glycerol 3-phosphate; catalyst: Glycerol-3-phosphate dehydrogenase [NAD(+)], cytoplasmic (GPD1)
2. Isotridecanoyl-CoA + Glycerol 3-phosphate => Coenzyme A + LPA(i-13:0/0:0); catalyst: Glycerol-3-phosphate acyltransferase 1, mitochondrial (GPAM)
3. LPA(i-13:0/0:0) + Anteisopentacosanoyl-CoA => Coenzyme A + PA(i-13:0/a-25:0); catalyst: 1-acyl-sn-glycerol-3-phosphate acyltransferase epsilon (AGPAT5)
4. Cytidine triphosphate + PA(i-13:0/a-25:0) => CDP-DG(i-13:0/a-25:0) + Pyrophosphate; catalyst: Phosphatidate cytidylyltransferase 2 (CDS2); EC 2.7.7.41
5. CDP-DG(i-13:0/a-25:0) + Glycerol 3-phosphate => Cytidine monophosphate + PGP(i-13:0/a-25:0); catalyst: CDP-diacylglycerol--glycerol-3-phosphate 3-phosphatidyltransferase, mitochondrial (PGS1); EC 2.7.8.5
6. Water + PGP(i-13:0/a-25:0) => PG(i-13:0/a-25:0) + Phosphate; catalyst: Phosphatidylglycerophosphatase and protein-tyrosine phosphatase 1 (PTPMT1)
7. CDP-DG(a-25:0/i-20:0) + PG(i-13:0/a-25:0) => CL(i-13:0/a-25:0/a-25:0/i-20:0) + Cytidine monophosphate; catalyst: Cardiolipin synthase (CRLS1)

## Linked pathways
Glycolysis via Dihydroxyacetone phosphate

## Proteins
Phosphatidate cytidylyltransferase 2 (CDS2, O95674); Cardiolipin synthase (CRLS1, Q9UJA2); CDP-diacylglycerol--glycerol-3-phosphate 3-phosphatidyltransferase, mitochondrial (PGS1, Q32NB8); Glycerol-3-phosphate acyltransferase 1, mitochondrial (GPAM, Q9HCL2); Glycerol-3-phosphate dehydrogenase [NAD(+)], cytoplasmic (GPD1, P21695); Phosphatidylglycerophosphatase and protein-tyrosine phosphatase 1 (PTPMT1, Q8WUK0); 1-acyl-sn-glycerol-3-phosphate acyltransferase epsilon (AGPAT5, Q9NUQ2)

## Metabolites
Anteisopentacosanoyl-CoA; CDP-DG(a-25:0/i-20:0); CDP-DG(i-13:0/a-25:0); CL(i-13:0/a-25:0/a-25:0/i-20:0); Coenzyme A; Cytidine monophosphate; Cytidine triphosphate; Dihydroxyacetone phosphate; Glycerol 3-phosphate; Hydrogen Ion; Isotridecanoyl-CoA; LPA(i-13:0/0:0); NAD; NADH; PA(i-13:0/a-25:0); PG(i-13:0/a-25:0); PGP(i-13:0/a-25:0); Phosphate; Pyrophosphate; Water

## References
PMID 16678169, PMID 21173190, PMID 22409430, PMID 18238778, PMID 16460752, PMID 24549054, PMID 7772607, PMID 14702039, PMID 17974005